uridine-5'-phosphatebiosynthesis in an organism or community that the file does not name
Subsystem of PlantCoreMetabolism v2.0.0 (cropsinsilico/tissue-specific-FBA-models), a genome-scale metabolic model of an organism or community that the file does not name. It holds 4 reactions.

- 0.35 H+ + Orotate + 0.2 aPRPP + 0.8 PRPP → 0.55 PPi + OROTIDINE-5-PHOSPHATE + 0.45 bPPI in the plastid. OROPRIBTRANS-RXN:Orotate phosphoribosyltransferase (EC 2.4.2.10), no gene assigned.
- OROTIDINE-5-PHOSPHATE + H+ → CARBON-DIOXIDE + UMP in the plastid. OROTPDECARB-RXN:Orotidine-5'-phosphate decarboxylase (EC 4.1.1.23), no gene assigned.
- L-ASPARTATE + CARBAMOYL-P → CARBAMYUL-L-ASPARTATE + Pi + H+ in the plastid. ASPCARBTRANS-RXN:Aspartate carbamoyltransferase (EC 2.1.3.2), no gene assigned.
- CARBAMYUL-L-ASPARTATE + H+ → H2O + DI-H-OROTATE in the plastid. DIHYDROOROT-RXN:Dihydroorotase (EC 3.5.2.3), no gene assigned.